Lactobacillus paralimentarius DSM 19674 (Tjmoutinho/Lactobacillus), a genome-scale metabolic model of Companilactobacillus paralimentarius: subsystems with one or two reactions
The model file names no subsystems; reactions are grouped by the subsystem or pathway that their identifiers have in BiGG, VMH, KEGG or MetaCyc, so a group may be only a fragment of its pathway.

Biosynthesis of siderophore group nonribosomal peptides
1. Isochorismate pyruvate-hydrolase (rxn02177_c), EC 3.3.2.1
   H2O + Isochorismate -> Pyruvate + 2,3-Dihydroxy-2,3-dihydrobenzoate  (cytosol)
   Genes: 1423788_._3_._peg_._2360

Limonene and pinene degradation
1. trans-2-Methyl-5-isopropylhexa-2,5-dienal dehydrogenase (rxn04271_c), EC 1.2.1.-
   H2O + NAD + trans-2-Methyl-5-isopropylhexa-2,5-dienal <-> NADH + 2 H+ + trans-2-Methyl-5-isopropylhexa-2,5-dienoic acid  (cytosol)
   Genes: 1423788_._3_._peg_._1416
2. cis-2-Methyl-5-isopropylhexa-2,5-dienal dehydrogenase (rxn04270_c), EC 1.2.1.-
   H2O + NAD + cis-2-Methyl-5-isopropylhexa-2,5-dienal <-> NADH + 2 H+ + cis-2-Methyl-5-isopropylhexa-2,5-dienoic acid  (cytosol)
   Genes: 1423788_._3_._peg_._1416

glycerol-3-phosphate to cytochrome bo oxidase electron transfer
1. sn-glycerol 3-phosphate:ubiquinone-8 oxidoreductase (rxn08556_c), EC 1.1.5.3, 1.1.99.5
   Glycerol-3-phosphate + Ubiquinone-8 -> Glycerone-phosphate + Ubiquinol-8  (cytosol)
   Genes: 1423788_._3_._peg_._226
2. anaerobic glycerol-3-phosphate dehydrogenase (rxn08558_c), EC 1.1.5.3, 1.1.99.5
   Glycerol-3-phosphate + 2-Demethylmenaquinone 8 <-> Glycerone-phosphate + 2-Demethylmenaquinol 8  (cytosol)
   Genes: 1423788_._3_._peg_._226

(aminomethyl)phosphonate degradation
1. diphosphate phosphohydrolase (rxn00001_c), EC 3.6.1.1
   H2O + PPi -> 2 Phosphate + H+  (cytosol)
   Genes: 1423788_._3_._peg_._1949

Vitamin B6 metabolism
1. D-erythrose 4-phosphate:NAD+ oxidoreductase (rxn01331_c), EC 1.2.1.72
   H2O + NAD + D-Erythrose4-phosphate -> NADH + 2 H+ + 4-Phosphoerythronate  (cytosol)
   Genes: 1423788_._3_._peg_._1110 or 1423788_._3_._peg_._2827
2. Pyridoxal 5-phosphate synthase (rxn05144_c)
   L-Glutamine + Glyceraldehyde3-phosphate + D-Ribulose5-phosphate -> 3 H2O + Phosphate + Pyridoxal phosphate + L-Glutamate + H+  (cytosol)

Taurine and hypotaurine metabolism
1. ATP:acetate phosphotransferase (rxn00225_c), EC 2.7.2.1, 2.7.2.15
   ATP + Acetate <-> ADP + Acetylphosphate  (cytosol)
   Genes: 1423788_._3_._peg_._1516 or 1423788_._3_._peg_._712 or 1423788_._3_._peg_._882 or 1423788_._3_._peg_._892
2. acetyl-CoA:phosphate acetyltransferase (rxn00173_c), EC 2.3.1.8
   Phosphate + Acetyl-CoA <-> CoA + Acetylphosphate  (cytosol)
   Genes: 1423788_._3_._peg_._1491

2-deoxy-D-glucose 6-phosphate degradation
1. 2-deoxy-D-gluconate 3-dehydrogenase (rxn02842_c), EC 1.1.1.125
   NAD + 2-Deoxy-D-gluconate <-> NADH + H+ + 3-Dehydro-2-deoxy-D-gluconate  (cytosol)
   Genes: 1423788_._3_._peg_._577

Inositol phosphate metabolism
1. 1D-myo-Inositol 1-phosphate phosphohydrolase (rxn00881_c), EC 3.1.3.25
   H2O + Inositol 1-phosphate -> Phosphate + L-Inositol  (cytosol)
   Genes: 1423788_._3_._peg_._1782
2. 1D-myo-Inositol 4-phosphate phosphohydrolase (rxn00882_c), EC 3.1.3.25
   H2O + Inositol 4-phosphate -> Phosphate + L-Inositol  (cytosol)
   Genes: 1423788_._3_._peg_._1782

pyruvate fermentation to opines
1. N-(D-1-carboxyethyl)-beta-alanine:NAD+ oxidoreductase (beta-alanine-forming) (rxn00655_c), EC 1.5.1.26
   H2O + NAD + beta-Alanopine <-> NADH + Pyruvate + H+ + beta-Alanine  (cytosol)
   Genes: 1423788_._3_._peg_._1050 or 1423788_._3_._peg_._1930

Phenylalanine metabolism
1. acetaldehyde:NAD+ oxidoreductase (CoA-acetylating) (rxn00171_c), EC 1.2.1.10
   NAD + CoA + Acetaldehyde <-> NADH + Acetyl-CoA + H+  (cytosol)
   Genes: 1423788_._3_._peg_._1060 or 1423788_._3_._peg_._1067 or 1423788_._3_._peg_._1518

Fatty Acid Degradation
1. Acetyl-CoA:acetyl-CoA C-acetyltransferase (rxn00178_c), EC 2.3.1.9
   2 Acetyl-CoA <-> CoA + Acetoacetyl-CoA  (cytosol)
   Genes: 1423788_._3_._peg_._2662 or 1423788_._3_._peg_._2662
2. primary_alcohol:NAD+ oxidoreductase (rxn05871_c), EC 1.1.1.1, 1.1.1.71
   NAD + 1-Alcohol <-> NADH + H+ + RCHO  (cytosol)
   Genes: 1423788_._3_._peg_._1060 or 1423788_._3_._peg_._1127 or 1423788_._3_._peg_._1518 or 1423788_._3_._peg_._1892 or 1423788_._3_._peg_._1998 or 1423788_._3_._peg_._913

poly(ribitol phosphate) wall teichoic acid biosynthesis I (B. subtilis)
1. UDP-N-acetyl-D-mannosamine:N-acetyl-beta-D-glucosaminyldiphosphoundecaprenol beta-1,4-N-acetylmannosaminyltransferase (rxn03852_c), EC 2.4.1.187
   UDP-N-acetyl-D-mannosamine + Undecaprenyl diphospho N-acetyl-glucosamine <-> UDP + N-Acetyl-beta-D-mannosaminyl-1,4-N-acetyl-D- glucosaminyldiphosphoundecaprenol  (cytosol)
   Genes: 1423788_._3_._peg_._2597

Steroid biosynthesis
1. rxn07312 (rxn07312_c), EC 2.1.1.41
   S-Adenosyl-L-methionine + Cycloartenol <-> S-Adenosyl-homocysteine + H+ + 24-Methylenecycloartanol  (cytosol)
   Genes: 1423788_._3_._peg_._1929
2. S-Adenosyl-L-methionine:zymosterol C-methyltransferase (rxn03063_c), EC 2.1.1.41
   S-Adenosyl-L-methionine + Zymosterol <-> S-Adenosyl-homocysteine + H+ + Fecosterol  (cytosol)
   Genes: 1423788_._3_._peg_._1929

fructan biosynthesis
1. sucrose:sucrose 1'-beta-D-fructosyltransferase (rxn00012_c), EC 2.4.1.99
   2 Sucrose <-> D-Glucose + 1F-beta-D-Fructosylsucrose  (cytosol)
   Genes: 1423788_._3_._peg_._2599

glycerol degradation I
1. glycerol transport in/out via diffusion reversible (rxn05581_c)
   Glycerol [cytosol] <-> Glycerol [extracellular]
   Genes: 1423788_._3_._peg_._1601 or 1423788_._3_._peg_._2429

citrate lyase activation
1. ATP:3'-dephospho-CoA 5-triphosphoribosyltransferase (rxn09320_c), EC 2.4.2.52, 2.7.8.25
   ATP + Dephospho-CoA <-> Adenine + 2'-(5''-triphosphoribosyl)-3'-dephospho-CoA  (cytosol)
   Genes: 1423788_._3_._peg_._1710

Primary bile acid biosynthesis
1. 3alpha,7alpha,12alpha-trihydroxy-5beta-cholanoyl-CoA:propanoyl-CoA C-acyltransferase (rxn02639_c), EC 2.3.1.176
   Propionyl-CoA + Choloyl-CoA <-> CoA + 3alpha,7alpha,12alpha-Trihydroxy-5beta-24-oxocholestanoyl-CoA  (cytosol)
   Genes: 1423788_._3_._peg_._1603 or 1423788_._3_._peg_._1689 or 1423788_._3_._peg_._2495
2. Propanoyl-CoA:acetyl-CoA C-acyltransferase (rxn14138_c), EC 2.3.1.176
   Propionyl-CoA + Chenodeoxycholoyl-CoA <-> CoA + 3alpha,7alpha-Dihydroxy-5beta-24-oxocholestanoyl-CoA  (cytosol)
   Genes: 1423788_._3_._peg_._1603 or 1423788_._3_._peg_._1689 or 1423788_._3_._peg_._2495

Clavulanic acid biosynthesis
1. rxn03762 (rxn03762_c), EC 2.5.1.66
   L-Arginine + Glyceraldehyde3-phosphate <-> Phosphate + H+ + L-N2-(2-Carboxyethyl)arginine  (cytosol)
   Genes: 1423788_._3_._peg_._1720 or 1423788_._3_._peg_._232

Synthesis and degradation of ketone bodies
1. acetyl-CoA:acetoacetyl-CoA C-acetyltransferase (thioester-hydrolysing, carboxymethyl-forming) (rxn01454_c), EC 2.3.3.10, 4.1.3.5
   H2O + Acetyl-CoA + Acetoacetyl-CoA -> CoA + H+ + HMG-CoA  (cytosol)
   Genes: 1423788_._3_._peg_._2664

Phenylalanine, tyrosine and tryptophan biosynthesis
1. Shikimate:NADP+ 3-oxidoreductase (rxn01740_c), EC 1.1.1.25, 1.1.1.282
   NADP + Shikimate <-> NADPH + H+ + 3-Dehydroshikimate  (cytosol)
   Genes: 1423788_._3_._peg_._575 or 1423788_._3_._peg_._576

Arachidonic acid metabolism
1. Glutathione: 15-HPETE oxidoreductase (rxn04841_c), EC 1.11.1.9
   2 GSH + 15(S)-HPETE <-> H2O + Oxidized glutathione + 15(S)-HETE  (cytosol)
   Genes: 1423788_._3_._peg_._2486
2. Glutathione: 5-HPETE oxidoreductase (rxn04840_c), EC 1.11.1.9
   2 GSH + 5(S)-HPETE <-> H2O + Oxidized glutathione + 5-HETE  (cytosol)
   Genes: 1423788_._3_._peg_._2486

Ether lipid metabolism
1. rxn07261 (rxn07261_c), EC 2.7.8.1
   CMP + 2 H+ + Plasmenylethanolamine <-> CDPethanolamine + 1-Alkenyl-2-acylglycerol  (cytosol)
   Genes: 1423788_._3_._peg_._1750
2. CDPethanolamine:1-alkyl-2-acylglycerol ethanolaminephosphotransferase (rxn07100_c), EC 2.7.8.1
   CDPethanolamine + 1-Alkyl-2-acylglycerol <-> CMP + 2 H+ + 1-Alkyl-2-acylglycerophosphoethanolamine  (cytosol)
   Genes: 1423788_._3_._peg_._1750

Lipoic acid metabolism
1. ATP:lipoate adenylyltransferase (rxn07584_c), EC 2.7.7.63
   ATP + Lipoate <-> PPi + Lipoyl-AMP  (cytosol)
   Genes: 1423788_._3_._peg_._2024 or 1423788_._3_._peg_._663

succinoglycan biosynthesis
1. UDP galactose:undecaprenyl-phosphate galactose phosphotransferase (rxn01119_c), EC 2.7.8.6
   UDP-galactose + Undecaprenylphosphate <-> UMP + alpha-D-Galactosyl-diphosphoundecaprenol  (cytosol)
   Genes: 1423788_._3_._peg_._2534 or 1423788_._3_._peg_._2550

Ascorbate and aldarate metabolism
1. L-ascorbate 6-phosphate lactonase (rxn07492_c), EC 3.1.1.-
   H2O + L-Ascorbate 6-phosphate -> 3-keto-L-gulonate-6-phosphate  (cytosol)
   Genes: 1423788_._3_._peg_._653
2. rxn07493 (rxn07493_c), EC 2.7.7.-, 2.7.7.69
   Phosphate + H+ + GDP-L-galactose <-> GDP + L-Galactose 1-phosphate  (cytosol)
   Genes: 1423788_._3_._peg_._1925

Polycyclic aromatic hydrocarbon degradation
1. rxn03921 (rxn03921_c), EC 1.2.1.-
   H2O + NAD + 1-Hydroxy-2-naphthaldehyde <-> NADH + 2 H+ + 1-Hydroxy-2-naphthoate  (cytosol)
   Genes: 1423788_._3_._peg_._1416
2. 2-formylbenzoate:NAD+ oxidoreductase (rxn03915_c), EC 1.2.1.78
   H2O + NAD + o-Formylbenzoic acid <-> NADH + 2 H+ + Phthalate  (cytosol)
   Genes: 1423788_._3_._peg_._1416

Lysine degradation
1. 6-Amino-2-oxohexanoate cyclation (rxn02916_c)
   2-Oxo-6-aminocaproate -> H2O + H+ + delta1-Piperideine-2-carboxylate  (cytosol)
2. N2-(D-1-carboxylethyl)-L-lysine:NADP+ oxidoreductase (L-lysine-forming) (rxn00314_c), EC 1.5.1.16
   H2O + NADP + Lysopine <-> NADPH + Pyruvate + L-Lysine + H+  (cytosol)
   Genes: 1423788_._3_._peg_._698

Chloroalkane and chloroalkene degradation
1. trans-3-Chloro-2-propene-1-ol:NAD+ oxidoreductase (rxn14054_c), EC 1.1.1.1
   NAD + trans-3-Chloro-2-propene-1-ol <-> NADH + H+ + 3-Chloroallyl aldehyde  (cytosol)
   Genes: 1423788_._3_._peg_._1060 or 1423788_._3_._peg_._1127 or 1423788_._3_._peg_._1518 or 1423788_._3_._peg_._1892 or 1423788_._3_._peg_._1998 or 1423788_._3_._peg_._913
2. cis-3-Chloro-2-propene-1-ol:NAD+ oxidoreductase (rxn14089_c), EC 1.1.1.1
   NAD + cis-3-Chloro-2-propene-1-ol <-> NADH + H+ + cis-3-Chloroallyl aldehyde  (cytosol)
   Genes: 1423788_._3_._peg_._1060 or 1423788_._3_._peg_._1127 or 1423788_._3_._peg_._1518 or 1423788_._3_._peg_._1892 or 1423788_._3_._peg_._1998 or 1423788_._3_._peg_._913

Aminobenzoate degradation
1. rxn03721 (rxn03721_c), EC 3.1.8.1
   H2O + DNTP <-> H+ + PNP + DETP  (cytosol)
   Genes: 1423788_._3_._peg_._332
2. rxn03837 (rxn03837_c), EC 3.1.8.1
   H2O + Paraoxon <-> H+ + PNP + Diethylphosphoric acid  (cytosol)
   Genes: 1423788_._3_._peg_._332

Flavone and flavonol biosynthesis
1. S-Adenosyl-L-methionine:5,7,4'-trihydroxyflavone 4'-O-methyltransferase (rxn02548_c), EC 2.1.1.75
   S-Adenosyl-L-methionine + Apigenin <-> S-Adenosyl-homocysteine + H+ + Acacetin  (cytosol)
   Genes: 1423788_._3_._peg_._2087
2. beta-D-glucuronoside glucuronosohydrolase (rxn11513_c), EC 3.2.1.31
   H2O + Luteolin 7-O-[beta-D-glucuronosyl-(1->2)-beta-D-glucuronide]-4'-O-beta-D- glucuronide <-> Glucuronate + Luteolin 7-O-beta-D-diglucuronide  (cytosol)
   Genes: 1423788_._3_._peg_._2732

Butanoate metabolism
1. (R)-Acetoin racemase (rxn02115_c), EC 5.1.2.4
   ACTN <-> (S)-Acetoin  (cytosol)
   Genes: 1423788_._3_._peg_._1283
2. Acetoacetate:CoA ligase (AMP-forming) (rxn00988_c), EC 6.2.1.16
   ATP + CoA + Acetoacetate -> PPi + AMP + H+ + Acetoacetyl-CoA  (cytosol)
   Genes: 1423788_._3_._peg_._2336 or 1423788_._3_._peg_._2345

rubber biosynthesis
1. Farnesyl diphosphate:Isopentenyl diphosphate farnesyl cistransferase (rxn03843_c), EC 2.5.1.-
   Isopentenyldiphosphate + Farnesyldiphosphate -> PPi + H+ + trans,trans,cis-Geranylgeranyl diphosphate  (cytosol)
   Genes: 1423788_._3_._peg_._1241

Nitrogen metabolism
1. nitrite:NADP+ oxidoreductase (rxn00572_c), EC 1.7.1.2, 1.7.1.3
   H2O + NADP + Nitrite <-> NADPH + H+ + Nitrate  (cytosol)
   Genes: 1423788_._3_._peg_._1394

sophoraflavanone G biosynthesis
1. dimethylallyl-diphosphate:leachianone-G 2''-dimethylallyltransferase (rxn14090_c), EC 2.5.1.71
   DMAPP + Leachianone G <-> PPi + H+ + Sophoraflavanone G  (cytosol)
   Genes: 1423788_._3_._peg_._1314

glycerol degradation V
1. Phosphoenolpyruvate:glycerone phosphotransferase (rxn00745_c), EC 2.7.1.121
   Phosphoenolpyruvate + Glycerone <-> Pyruvate + Glycerone-phosphate  (cytosol)
   Genes: 1423788_._3_._peg_._1841 or 1423788_._3_._peg_._1841 or 1423788_._3_._peg_._1840 or 1423788_._3_._peg_._1839

heterolactic fermentation
1. rxn11040 (rxn11040_c), EC 1.1.1.343, 1.1.1.44
   NAD + 6-Phospho-D-gluconate <-> NADH + CO2 + D-Ribulose5-phosphate  (cytosol)
   Genes: 1423788_._3_._peg_._1335 or 1423788_._3_._peg_._1621 or 1423788_._3_._peg_._96

ATP biosynthesis
1. F(1)-ATPase (rxn10042_c), EC 3.6.3.14, 7.1.2.2
   ADP [cytosol] + Phosphate [cytosol] + 4 H+ [extracellular] <-> H2O [cytosol] + ATP [cytosol] + 3 H+ [cytosol]
   Genes: 1423788_._3_._peg_._1715 and 1423788_._3_._peg_._1716 and 1423788_._3_._peg_._1717 and 1423788_._3_._peg_._1718

D-Alanine metabolism
1. alanine racemase (rxn00283_c), EC 5.1.1.1
   L-Alanine <-> D-Alanine  (cytosol)
   Genes: 1423788_._3_._peg_._241 or 1423788_._3_._peg_._678
2. D-AlanineD-Alanine ligase (ADP-forming) (rxn00851_c), EC 6.3.2.4
   ATP + 2 D-Alanine -> ADP + Phosphate + H+ + Ala-Ala  (cytosol)

Fatty acid biosynthesis
1. Palmitate:CoA ligase (AMP-forming) (rxn00947_c), EC 6.2.1.3
   ATP + CoA + Palmitate -> PPi + AMP + H+ + Palmitoyl-CoA  (cytosol)
   Genes: 1423788_._3_._peg_._2336 or 1423788_._3_._peg_._2345
2. FabH (rxn08766_c), EC 2.3.1.180
   CoA + CO2 + Acetoacetyl-ACP -> Acetyl-CoA + Malonyl-acyl-carrierprotein-  (cytosol)

Lipopolysaccharide biosynthesis
1. CTP:3-deoxy-D-manno-octulosonate cytidylyltransferase (rxn02405_c), EC 2.7.7.38
   CTP + KDO -> PPi + H+ + CMP-KDO  (cytosol)
   Genes: 1423788_._3_._peg_._1240

superpathway of methylglyoxal degradation
1. D-lactate dehydrogenase (rxn08783_c), EC 1.1.-.-, 1.1.2.4, 1.1.5.-
   D-Lactate + Ubiquinone-8 -> Pyruvate + Ubiquinol-8  (cytosol)
   Genes: 1423788_._3_._peg_._1776 or 1423788_._3_._peg_._184 or 1423788_._3_._peg_._536

dibenzothiophene desulfurization
1. 2'-hydroxybiphenyl-2-sulfinate sulfohydrolase (rxn05060_c), EC 3.13.1.3
   H2O + 2'-Hydroxybiphenyl-2-sulfinate <-> Sulfite + 2-Biphenylol  (cytosol)
   Genes: 1423788_._3_._peg_._2165 or 1423788_._3_._peg_._2254 or 1423788_._3_._peg_._468 or 1423788_._3_._peg_._632

lactose degradation II
1. 3-Ketolactose galactohydrolase (rxn03273_c), EC 3.2.1.23
   H2O + 3-Ketolactose <-> beta-D-Glucose + 3-Keto-beta-D-galactose  (cytosol)
   Genes: 1423788_._3_._peg_._2045 or 1423788_._3_._peg_._2263 or 1423788_._3_._peg_._619

Carotenoid biosynthesis
1. violaxanthin-neoxanthin isomerase (epoxide-opening) (rxn04757_c), EC 5.3.99.9
   Violaxanthin <-> Neoxanthin  (cytosol)
   Genes: 1423788_._3_._peg_._2478 or 1423788_._3_._peg_._359
2. violaxanthin-neoxanthin isomerase (epoxide-opening) (rxn04760_c), EC 5.3.99.9
   9'-cis-Neoxanthin <-> 9-cis-Violaxanthin  (cytosol)
   Genes: 1423788_._3_._peg_._2478 or 1423788_._3_._peg_._359

Cyanoamino acid metabolism
1. (Z)-phenylacetaldehyde-oxime hydro-lyase (rxn07454_c), EC 4.99.1.7
   (Z)-Phenylacetaldehyde oxime <-> H2O + Benzyl cyanide  (cytosol)
   Genes: 1423788_._3_._peg_._241

Metabolism of xenobiotics by cytochrome P450
1. Trichloroethanol:NAD+ oxidoreductase (rxn04908_c), EC 1.1.1.1
   NADH + H+ + Chloral hydrate <-> H2O + NAD + Trichloroethanol  (cytosol)
   Genes: 1423788_._3_._peg_._1060 or 1423788_._3_._peg_._1127 or 1423788_._3_._peg_._1518 or 1423788_._3_._peg_._1892 or 1423788_._3_._peg_._1998 or 1423788_._3_._peg_._913

Glycerolipid metabolism
1. ATP:glycerol 3-phosphotransferase (rxn00615_c), EC 2.7.1.30
   ATP + Glycerol <-> ADP + H+ + Glycerol-3-phosphate  (cytosol)
   Genes: 1423788_._3_._peg_._164 or 1423788_._3_._peg_._2592 or 1423788_._3_._peg_._2593
2. Glycerol:NAD+ oxidoreductase (rxn00763_c), EC 1.1.1.-, 1.1.1.1, 1.1.1.21
   NAD + Glycerol <-> NADH + H+ + D-Glyceraldehyde  (cytosol)
   Genes: 1423788_._3_._peg_._1060 or 1423788_._3_._peg_._1127 or 1423788_._3_._peg_._1518 or 1423788_._3_._peg_._1892 or 1423788_._3_._peg_._1998 or 1423788_._3_._peg_._913

Glycosphingolipid biosynthesis - ganglio series
1. CMP-N-acetylneuraminate:alpha-N-acetylneuraminyl-2,3-beta-D-galactoside alpha-2,8-N-acetylneuraminyltransferase (rxn06735_c), EC 2.4.99.8
   CMP-N-acetylneuraminate + GM3 <-> CMP + H+ + GD3  (cytosol)
   Genes: 1423788_._3_._peg_._1295
2. D-Galactosyl-N-acetyl-D-galactosaminyl-(N-acetylneuraminyl)-D- galactosyl-D-glucosylceramide galactohydrolase (rxn11612_c), EC 3.2.1.23
   H2O + GM1 <-> Galactose + GM2  (cytosol)
   Genes: 1423788_._3_._peg_._2045 or 1423788_._3_._peg_._2263 or 1423788_._3_._peg_._619

Benzoate degradation
1. 4-Carboxymuconolactone carboxy-lyase (rxn02483_c), EC 4.1.1.44
   H+ + 4-Carboxymuconolactone -> CO2 + 3-oxoadipate-enol-lactone  (cytosol)
   Genes: 1423788_._3_._peg_._2419
2. 4-hydroxybenzoate,NADH:oxygen oxidoreductase (1-hydroxylating, decarboxylating) (rxn00961_c), EC 1.14.13.64
   H2O + NAD + CO2 + Quinol -> NADH + O2 + 2 H+ + 4-Hydroxybenzoate  (cytosol)

long-chain fatty acid activation
1. acyl-coenzyme A ligase (rxn09449_c), EC 6.2.1.3
   ATP + CoA + ocdca -> PPi + AMP + H+ + strcoa  (cytosol)
   Genes: 1423788_._3_._peg_._2336 or 1423788_._3_._peg_._2345
2. acyl-coenzyme A ligase (rxn05736_c), EC 6.2.1.3
   ATP + CoA + Myristic acid -> PPi + AMP + H+ + Myristoyl-CoA  (cytosol)
   Genes: 1423788_._3_._peg_._2336 or 1423788_._3_._peg_._2345

L-lysine biosynthesis V
1. rxn04658 (rxn04658_c), EC 1.2.1.-
   NADPH + H+ + N2-Acetyl-L-aminoadipyl-delta-phosphate -> NADP + Phosphate + N2-Acetyl-L-aminoadipate semialdehyde  (cytosol)
   Genes: 1423788_._3_._peg_._1416

Atrazine degradation
1. biuret amidohydrolase (rxn03849_c), EC 3.5.1.84
   H2O + Biuret <-> NH3 + Allophanate  (cytosol)
   Genes: 1423788_._3_._peg_._1775 or 1423788_._3_._peg_._2524

superpathway of cytosolic glycolysis (plants), pyruvate dehydrogenase and TCA cycle
1. 2-Oxoglutarate dehydrogenase complex (rxn08094_c), EC 1.2.1.M9, 1.2.4.2, 1.8.1.4
   NAD + CoA + 2-Oxoglutarate <-> NADH + CO2 + Succinyl-CoA  (cytosol)
   Genes: 1423788_._3_._peg_._2446

C5-Branched dibasic acid metabolism
1. methyloxaloacetate carboxy-lyase (2-oxobutanoate-forming) (rxn00736_c), EC 4.1.1.3
   CO2 + 2-Oxobutyrate <-> H+ + Methyloxaloacetate  (cytosol)
   Genes: 1423788_._3_._peg_._2067
2. (3S)-citramalyl-CoA hydro-lyase (itaconyl-CoA-forming) (rxn01805_c), EC 4.2.1.56
   L-Citramalyl-CoA <-> H2O + Itaconyl-CoA  (cytosol)
   Genes: 1423788_._3_._peg_._524

Tyrosine metabolism
1. 4-Hydroxyphenylpyruvate:oxygen oxidoreductase (decarboxylating) (rxn00033_c), EC 1.2.3.13
   O2 + 2 p-hydroxyphenylpyruvate <-> 2 CO2 + 2 4-Hydroxyphenylacetate  (cytosol)
   Genes: 1423788_._3_._peg_._336
2. 3,4-Dihydroxyphenylethyleneglycol:NAD+ oxidoreductase (rxn03333_c), EC 1.1.1.1
   NAD + 3,4-Dihydroxyphenylethyleneglycol <-> NADH + H+ + 3,4-Dihydroxymandelaldehyde  (cytosol)
   Genes: 1423788_._3_._peg_._1060 or 1423788_._3_._peg_._1127 or 1423788_._3_._peg_._1518 or 1423788_._3_._peg_._1892 or 1423788_._3_._peg_._1998 or 1423788_._3_._peg_._913

sedoheptulose bisphosphate bypass
1. ATP:Sedoheptulose 7-phosphate 1-phosphotransferase (rxn01343_c), EC 2.7.1.11
   ATP + Sedoheptulose7-phosphate <-> ADP + H+ + Sedoheptulose 1,7-bisphosphate  (cytosol)
   Genes: 1423788_._3_._peg_._1885 or 1423788_._3_._peg_._2839

pentose phosphate pathway (oxidative branch) I
1. D-glucose-6-phosphate:NADP+ 1-oxidoreductase (rxn00604_c), EC 1.1.1.363, 1.1.1.49
   NADP + D-glucose-6-phosphate <-> NADPH + H+ + 6-phospho-D-glucono-1-5-lactone  (cytosol)
   Genes: 1423788_._3_._peg_._433

2'-deoxymugineic acid phytosiderophore biosynthesis
1. S-adenosyl-L-methionine:S-adenosyl-L-methionine 3-amino-3-carboxypropyltransferase (rxn00055_c), EC 2.5.1.43
   3 S-Adenosyl-L-methionine <-> 4 H+ + 3 5-Methylthioadenosine + Nicotianamine  (cytosol)
   Genes: 1423788_._3_._peg_._2697

superpathway of pentose and pentitol degradation
1. D-Arabinonate hydro-lyase (rxn02172_c), EC 4.2.1.5
   D-Arabinonate <-> H2O + 2-Dehydro-3-deoxy-D-xylonate  (cytosol)
   Genes: 1423788_._3_._peg_._1517 or 1423788_._3_._peg_._1694

superpathway of chorismate metabolism
1. 1,4-dihydroxy-2-naphthoate octaprenyltransferase (rxn08333_c), EC 2.5.1.74
   1-4-Dihydroxy-2-naphthoate + Farnesylfarnesylgeraniol -> CO2 + PPi + 2-Demethylmenaquinol 8  (cytosol)
2. S-adenosylmethione:2-demthylmenaquinole methyltransferase (menaquinone 8) (rxn08130_c), EC 2.1.1.163
   S-Adenosyl-L-methionine + 2-Demethylmenaquinol 8 -> S-Adenosyl-homocysteine + H+ + Menaquinol 8  (cytosol)

heptadecane biosynthesis
1. stearate-[acyl-carrier-protein] ligase (rxn08019_c), EC 6.2.1.20
   ATP + ocdca + ACP -> PPi + AMP + 2 H+ + Octadecanoyl-ACP  (cytosol)

glycine betaine biosynthesis IV (from glycine)
1. S-adenosyl-L-methionine:sarcosine N-methyltransferase (rxn05010_c), EC 2.1.1.-, 2.1.1.156, 2.1.1.157
   S-Adenosyl-homocysteine + H+ + Dimethylglycine -> S-Adenosyl-L-methionine + Sarcosine  (cytosol)

enterobacterial common antigen biosynthesis
1. UDP-N-acetyl-D-glucosamine:undecaprenyl-phosphate N-acetyl-D-glucosamine phosphotransferase (rxn08040_c), EC 2.7.8.33
   UDP-N-acetylglucosamine + Undecaprenylphosphate -> UMP + Undecaprenyl diphospho N-acetyl-glucosamine  (cytosol)

L-isoleucine degradation I
1. (S)-3-methyl-2-oxopentanoate:NAD+ 2-oxidoreductase (CoA-methylbutanoylating) (rxn02269_c), EC 1.2.1.-, 1.2.1.25
   NAD + CoA + 3MOP -> NADH + CO2 + 2-Methylbutyryl-CoA  (cytosol)

L-leucine degradation I
1. 4-methyl-2-oxopentanoate:NAD+ oxidoreductase (CoA-mehtylpropanoylating) (rxn01207_c), EC 1.2.1.25
   NAD + CoA + 4MOP -> NADH + CO2 + Isovaleryl-CoA  (cytosol)